Fatty acid biosynthesis in Cronobacter sakazakii SP291
Subsystem of AGORA2 Cronobacter sakazakii SP291, a genome-scale metabolic model of Cronobacter sakazakii SP291, version 2.01. It holds 3 reactions and 3 genes.

reaction | equation | compartment | EC | gene rule | PMID
3-Hydroxy-OPC4-CoA :NAD+ Oxidoreductase | 3-Hydroxy-OPC4-CoA + NAD+ <-> 3-Oxo-OPC4-CoA + H+ + NADH | cytosol | - | WP_071602609.1 or CSSP291_RS17160 or CSSP291_RS04510 | -
3-Hydroxy-OPC6-CoA:NAD+ Oxidoreductase | 3-Hydroxy-OPC6-CoA + NAD+ <-> 3-Oxo-OPC6-CoA + H+ + NADH | cytosol | - | CSSP291_RS17160 or CSSP291_RS04510 or WP_071602609.1 | -
3-Hydroxy-OPC8-CoA:NAD+ Oxidoreductase | 3-Hydroxy-OPC8-CoA + NAD+ <-> 3-Oxo-OPC8-CoA + H+ + NADH | cytosol | - | CSSP291_RS04510 or CSSP291_RS17160 or WP_071602609.1 | -